A KEGG organism pathway
Organism: Chryseobacterium sp. JV274 (Prokaryotes > Bacteria > Bacteroidota > Chryseobacterium)
Derived from the reference map by orthology, which does not show that the pathway is active here.

[Reaction sequence 1]
Step 1: L-Serine <=> O-Acetyl-L-serine. L-Serine + Acetyl-CoA <=> O-Acetyl-L-serine + CoA (R00586, EC 2.3.1.30). Catalysed by serine O-acetyltransferase: CHRYMOREF3P_0530, CHRYMOREF3P_3220.
Step 2: O-Acetyl-L-serine + Hydrogen sulfide => L-Cysteine. O-Acetyl-L-serine + Hydrogen sulfide <=> L-Cysteine + Acetate (R00897, EC 2.5.1.47). Catalysed by cysteine synthase: cysK (CHRYMOREF3P_0531).

[Reaction sequence 2]
Step 1: L-Serine + L-Homocysteine => L-Cystathionine. L-Serine + L-Homocysteine <=> L-Cystathionine + H2O (R01290, EC 4.2.1.22). Catalysed by cystathionine beta-synthase: CHRYMOREF3P_0622, CHRYMOREF3P_1705.
Step 2: L-Cystathionine <=> L-Cysteine. L-Cystathionine + H2O <=> L-Cysteine + Ammonia + 2-Oxobutanoate (R01001, EC 4.4.1.1). Catalysed by cystathionine gamma-lyase: metC (CHRYMOREF3P_1765).

[Reaction sequence 3 (genes listed for only part of it)]
Step 1: L-Aspartate => 4-Phospho-L-aspartate. ATP + L-Aspartate <=> ADP + 4-Phospho-L-aspartate (R00480, EC 2.7.2.4). Catalysed by aspartate kinase: CHRYMOREF3P_1677; bifunctional aspartokinase / homoserine dehydrogenase 1: CHRYMOREF3P_2110, CHRYMOREF3P_3427.
Step 2: 4-Phospho-L-aspartate => L-Aspartate 4-semialdehyde. L-Aspartate 4-semialdehyde + Orthophosphate + NADP+ <=> 4-Phospho-L-aspartate + NADPH + H+ (R02291, EC 1.2.1.11). Catalysed by aspartate-semialdehyde dehydrogenase: asd (CHRYMOREF3P_3179).
Step 3: L-Aspartate 4-semialdehyde <=> L-Homoserine. L-Homoserine + NAD+ <=> L-Aspartate 4-semialdehyde + NADH + H+ (R01773, EC 1.1.1.3). Catalysed by bifunctional aspartokinase / homoserine dehydrogenase 1: CHRYMOREF3P_2110, CHRYMOREF3P_3427. Alternatively: L-Homoserine + NADP+ <=> L-Aspartate 4-semialdehyde + NADPH + H+ (R01775, EC 1.1.1.3). Catalysed by bifunctional aspartokinase / homoserine dehydrogenase 1: CHRYMOREF3P_2110, CHRYMOREF3P_3427.
Step 4: L-Homoserine <=> O-Succinyl-L-homoserine. Succinyl-CoA + L-Homoserine <=> CoA + O-Succinyl-L-homoserine (R01777, EC 2.3.1.46). Catalysed by homoserine O-acetyltransferase/O-succinyltransferase: CHRYMOREF3P_3426.
Step 5: O-Succinyl-L-homoserine => L-Cystathionine. Reaction R03260. No gene is listed for this step.
Step 6: From the product of step 3: L-Homoserine => O-Phospho-L-homoserine. ATP + L-Homoserine <=> ADP + O-Phospho-L-homoserine (R01771, EC 2.7.1.39). Catalysed by homoserine kinase: thrB (CHRYMOREF3P_2111).
Step 7: O-Phospho-L-homoserine => L-Cystathionine. Reaction R13363. No gene is listed for this step.
Step 8: L-Cystathionine => L-Homocysteine. L-Cystathionine + H2O <=> L-Homocysteine + Ammonia + Pyruvate (R01286, EC 4.4.1.13). Catalysed by cysteine-S-conjugate beta-lyase: patB (CHRYMOREF3P_1260).
Step 9: L-Homocysteine => L-Methionine. 5-Methyltetrahydropteroyltri-L-glutamate + L-Homocysteine <=> Tetrahydropteroyltri-L-glutamate + L-Methionine (R04405, EC 2.1.1.14). Catalysed by 5-methyltetrahydropteroyltriglutamate--homocysteine methyltransferase: metE (CHRYMOREF3P_4853).

[Reaction sequence 4 (genes listed for only part of it)]
Step 1: L-Methionine => S-Adenosyl-L-methionine. Orthophosphate + Diphosphate + S-Adenosyl-L-methionine <=> ATP + L-Methionine + H2O (R00177, EC 2.5.1.6). Catalysed by S-adenosylmethionine synthetase: metK (CHRYMOREF3P_2588).
Step 2: S-Adenosyl-L-methionine => S-Adenosyl-L-homocysteine. Reaction R04858. No gene is listed for this step.
Step 3: S-Adenosyl-L-homocysteine => L-Homocysteine. S-Adenosyl-L-homocysteine + H2O <=> Adenosine + L-Homocysteine (R00192, EC 3.13.2.1). Catalysed by adenosylhomocysteinase: ahcY (CHRYMOREF3P_1595).
Step 4: L-Serine + L-Homocysteine => L-Cystathionine. Reaction R01290 (CHRYMOREF3P_0622, CHRYMOREF3P_1705), as in step 1 of reaction sequence 2.

[Further reactions]
S-Adenosyl-L-methionine => S-Adenosylmethioninamine. S-Adenosyl-L-methionine + H+ <=> S-Adenosylmethioninamine + CO2 (R00178, EC 4.1.1.50). Catalysed by S-adenosylmethionine decarboxylase: CHRYMOREF3P_3391.
S-Adenosylmethioninamine => 5'-Methylthioadenosine. S-Adenosylmethioninamine + Putrescine <=> 5'-Methylthioadenosine + Spermidine (R01920, EC 2.5.1.16). Catalysed by spermidine synthase: speE (CHRYMOREF3P_3395).
5'-Methylthioadenosine => 5-Methylthio-D-ribose. 5'-Methylthioadenosine + H2O <=> Adenine + 5-Methylthio-D-ribose (R01401, EC 3.2.2.9). Catalysed by adenosylhomocysteine nucleosidase: CHRYMOREF3P_0456.
S-Adenosyl-L-homocysteine => S-Ribosyl-L-homocysteine. S-Adenosyl-L-homocysteine + H2O <=> S-Ribosyl-L-homocysteine + Adenine (R00194, EC 3.2.2.9). Catalysed by adenosylhomocysteine nucleosidase: CHRYMOREF3P_0456.
L-Methionine => Methanethiol. L-Methionine + H2O <=> Methanethiol + Ammonia + 2-Oxobutanoate (R00654, EC 4.4.1.11). Catalysed by methionine-gamma-lyase: CHRYMOREF3P_4374.
L-Homoserine => O-Acetyl-L-homoserine. Acetyl-CoA + L-Homoserine <=> CoA + O-Acetyl-L-homoserine (R01776, EC 2.3.1.31). Catalysed by homoserine O-acetyltransferase/O-succinyltransferase: CHRYMOREF3P_3426.
2-Oxobutanoate <=> (S)-2-Aminobutanoate. (S)-2-Aminobutanoate + 2-Oxoglutarate <=> 2-Oxobutanoate + L-Glutamate (R10991, EC 2.6.1.42). Catalysed by branched-chain amino acid aminotransferase: ilvE (CHRYMOREF3P_4329), ilvE (CHRYMOREF3P_4892).
O-Succinyl-L-homoserine => L-Homocysteine. O-Succinyl-L-homoserine + Hydrogen sulfide <=> L-Homocysteine + Succinate (R01288, EC 2.5.1.-). Catalysed by O-succinylhomoserine sulfhydrylase: metZ (CHRYMOREF3P_3428).
L-Cysteine <=> Pyruvate. L-Cysteine + H2O <=> Hydrogen sulfide + Pyruvate + Ammonia (R00782, EC 4.4.1.1, 4.4.1.13). Catalysed by cystathionine gamma-lyase: metC; cysteine-S-conjugate beta-lyase: patB.
3-Sulfino-L-alanine => 3-Sulfinylpyruvate. 3-Sulfino-L-alanine + 2-Oxoglutarate <=> 3-Sulfinylpyruvate + L-Glutamate (R02619, EC 2.6.1.1). Catalysed by aspartate aminotransferase: CHRYMOREF3P_0662, CHRYMOREF3P_2056, aatA (CHRYMOREF3P_4915).
Mercaptopyruvate => Pyruvate. Mercaptopyruvate + Thioredoxin <=> Hydrogen sulfide + Pyruvate + Thioredoxin disulfide (R03105, EC 2.8.1.2). Catalysed by thiosulfate/3-mercaptopyruvate sulfurtransferase: CHRYMOREF3P_2975.
L-Cysteine <=> Mercaptopyruvate. L-Cysteine + 2-Oxoglutarate <=> Mercaptopyruvate + Glutamate (R00896, EC 2.6.1.1). Catalysed by aspartate aminotransferase: CHRYMOREF3P_0662, CHRYMOREF3P_2056, aatA.
L-Cysteate <=> 3-Sulfopyruvate. L-Cysteate + 2-Oxoglutarate <=> 3-Sulfopyruvate + L-Glutamate (R02433, EC 2.6.1.1). Catalysed by aspartate aminotransferase: CHRYMOREF3P_0662, CHRYMOREF3P_2056, aatA.
L-Cysteine <=> D-Cysteine (R00903, EC 5.1.1.10). Catalysed by amino-acid racemase: ygeA (CHRYMOREF3P_0555).
L-Cystine => Thiocysteine. L-Cystine + H2O <=> Pyruvate + Ammonia + Thiocysteine (R02408, EC 4.4.1.1, 4.4.1.13). Catalysed by cystathionine gamma-lyase: metC; cysteine-S-conjugate beta-lyase: patB.
L-Serine => Dehydroalanine. L-Serine <=> Dehydroalanine + H2O (R00590, EC 4.3.1.17). Catalysed by L-serine dehydratase: sdaA (CHRYMOREF3P_4297).
O-Phospho-L-serine <=> 3-Phosphonooxypyruvate. O-Phospho-L-serine + 2-Oxoglutarate <=> 3-Phosphonooxypyruvate + L-Glutamate (R04173, EC 2.6.1.52). Catalysed by phosphoserine aminotransferase: serC (CHRYMOREF3P_4905).
3-Phosphonooxypyruvate <=> 3-Phospho-D-glycerate. 3-Phospho-D-glycerate + NAD+ <=> 3-Phosphonooxypyruvate + NADH + H+ (R01513, EC 1.1.1.95). Catalysed by D-3-phosphoglycerate dehydrogenase / 2-oxoglutarate reductase: CHRYMOREF3P_2598, CHRYMOREF3P_4537, CHRYMOREF3P_4904.
O-Phospho-L-serine => L-Cysteine. O-Phospho-L-serine + Hydrogen sulfide <=> L-Cysteine + Orthophosphate (R07274, EC 2.5.1.47). Catalysed by cysteine synthase: cysK.
L-Methionine S-oxide => L-Methionine. L-Methionine + Thioredoxin disulfide + H2O <=> L-Methionine S-oxide + Thioredoxin (R02025, EC 1.8.4.14). Catalysed by L-methionine (R)-S-oxide reductase: CHRYMOREF3P_4259.
(2R)-3-Sulfolactate <=> 3-Sulfopyruvate. (2R)-3-Sulfolactate + NAD+ <=> 3-Sulfopyruvate + NADH + H+ (R07136, EC 1.1.1.37). Catalysed by malate dehydrogenase: mdh (CHRYMOREF3P_1784).

[Compounds on the reference map, across all species]
S-Adenosyl-L-methionine; S-Adenosyl-L-homocysteine; Pyruvate; L-Alanine; L-Aspartate; Glutathione; Sulfate; L-Serine; L-Methionine; Sulfite; L-Cysteine; 2-Oxobutanoate; L-Homocysteine; 5'-Methylthioadenosine; 3-Phospho-D-glycerate; L-Homoserine; Hydrogen sulfide; Methanethiol; L-Aspartate 4-semialdehyde; L-Cystine; L-Cysteate; 3-Sulfino-L-alanine; D-Cysteine; Mercaptopyruvate; O-Acetyl-L-serine; O-Phospho-L-serine; O-Acetyl-L-homoserine; O-Phospho-L-homoserine; O-Succinyl-L-homoserine; S-Adenosylmethioninamine; 4-Methylthio-2-oxobutanoic acid; 1-Aminocyclopropane-1-carboxylate; L-Homocystine; Thiocysteine; Dehydroalanine; L-Cystathionine; (S)-2-Aminobutanoate; L-Methionine S-oxide; 4-Phospho-L-aspartate; 5-Methylthio-D-ribose; N-Formylmethionine; 3-Phosphonooxypyruvate; S-Inosyl-L-homocysteine; S-Ribosyl-L-homocysteine; S-Methyl-5-thio-D-ribose 1-phosphate; S-Methyl-5-thio-D-ribulose 1-phosphate; Nicotianamine; Aminoacyl-L-methionine; S-Glutathionyl-L-cysteine; 3-Sulfinylpyruvate; 3-Sulfopyruvate; 3-Mercaptolactate; S-Sulfo-L-cysteine; Ethylene; 3-(Methylthio)propanoate; Sulfur dioxide; 1-Deoxy-D-xylulose 5-phosphate; HSO3-; (S)-3-Sulfolactate; (2R)-3-Sulfolactate; 1,2-Dihydroxy-5-(methylthio)pent-1-en-3-one; 2,3-Diketo-5-methylthiopentyl-1-phosphate; 2-Hydroxy-3-keto-5-methylthiopentenyl-1-phosphate; N-Acyl-L-homoserine lactone; 5'-S-Methyl-5'-thioinosine; gamma-L-Glutamyl-L-2-aminobutyrate; Ophthalmate; S-Methyl-1-thio-D-xylulose 5-phosphate

Name of this pathway: Cysteine and methionine metabolism - Chryseobacterium sp. JV274
KEGG pathway chrj00270
Class: Metabolism > Amino acid metabolism

Cysteine and methionine are sulfur-containing amino acids. Cysteine is synthesized from serine through different pathways in different organism groups. In bacteria and plants, cysteine is converted from serine (via acetylserine) by transfer of hydrogen sulfide. In animals, methionine-derived homocysteine is used as sulfur source and its condensation product with serine (cystathionine) is converted to cysteine. Cysteine is metabolized to pyruvate in multiple routes. Methionine is an essential amino acid, which animals cannot synthesize. In bacteria and plants, methionine is synthesized from aspartate. S-Adenosylmethionine (SAM), synthesized from methionine and ATP, is a methyl group donor in many important transfer reactions including DNA methylation for regulation of gene expression. SAM may also be used to regenerate methionine in the methionine salvage pathway.

[Modules complete in this genome]
Cysteine biosynthesis, serine => cysteine (M00021)
Cysteine biosynthesis, homocysteine + serine => cysteine (M00338)

[Related pathways]
Glycolysis / Gluconeogenesis; Alanine, aspartate and glutamate metabolism; Glycine, serine and threonine metabolism; Valine, leucine and isoleucine biosynthesis; Taurine and hypotaurine metabolism; Glutathione metabolism; Pyruvate metabolism; Propanoate metabolism; Pantothenate and CoA biosynthesis; Terpenoid backbone biosynthesis; Sulfur metabolism
